Path2Models BMID000000141620: Pyruvate metabolism
Organism: Streptococcus equi subsp. zooepidemicus
25 reactions and 22 genes.
The model assigns no subsystems; reactions are grouped by the KEGG pathway of their KEGG reaction, so a group may be only a fragment of its pathway. Arrows are two-way because the pipeline did not curate directions.

reaction | equation | compartment | EC | gene rule | PMID
Acetyl-CoA:acetyl-CoA C-acetyltransferase | CoA + acetoacetyl-CoA(4-) ⇌ 2 acetyl-CoA(4-) | intracellular | 2.3.1.16, 2.3.1.9 | SZO_05190 or SZO_05710 | -
acetyl-CoA:enzyme N6-(dihydrolipoyl)lysine S-acetyltransferase | dihydrolipoylprotein + acetyl-CoA(4-) ⇌ CoA + [Dihydrolipoyllysine-residue acetyltransferase] S-acetyldihydrolipoyllysine | intracellular | 2.3.1.12 | SZO_07410 or SZO_07390 or SZO_07400 or SZO_07420 | -
R03270 | H(+) + [Dihydrolipoyllysine-residue acetyltransferase] S-acetyldihydrolipoyllysine + Thiamine diphosphate ⇌ 2-Hydroxyethyl-ThPP + Enzyme N6-(lipoyl)lysine | intracellular | 1.2.4.1 | SZO_07390 or SZO_07400 or SZO_07410 or SZO_07420 | -
pyruvate:thiamin diphosphate acetaldehydetransferase (decarboxylating) | H(+) + H(+) + pyruvate + Thiamine diphosphate ⇌ CO(2) + 2-Hydroxyethyl-ThPP | intracellular | 1.2.4.1, 2.2.1.6, 4.1.1.1 | SZO_07390 or SZO_07400 or SZO_07410 or SZO_07420 | -
phosphate:oxaloacetate carboxy-lyase (adding phosphate;phosphoenolpyruvate-forming) | H(+) + oxaloacetate + phosphate ⇌ CO(2) + H2O + phosphoenolpyruvate | intracellular | 4.1.1.31 | SZO_12420 | -
oxaloacetate carboxy-lyase (pyruvate-forming) | H(+) + oxaloacetate ⇌ CO(2) + pyruvate | intracellular | 1.1.1.38, 1.1.1.40, 4.1.1.-, 4.1.1.3 | SZO_09720 or SZO_09780 | -
pyruvate:ferredoxin 2-oxidoreductase (CoA-acetylating) | H(+) + CO(2) + reduced ferredoxin + acetyl-CoA(4-) ⇌ CoA + oxidized ferredoxin + pyruvate | intracellular | 1.2.7.-, 1.2.7.1 | SZO_07390 or SZO_07400 or SZO_07410 or SZO_07420 or SZO_16510 or SZO_18170 | -
(S)-Lactate:NAD+ oxidoreductase | H(+) + NADH(2-) + pyruvate ⇌ (S)-lactate + NAD(+) | intracellular | 1.1.1.27 | SZO_09420 | -
(S)-Lactate:ferricytochrome-c 2-oxidoreductase | 2 H(+) + pyruvate + 2 ferrocytochrome c ⇌ (S)-lactate + 2 ferricytochrome c | intracellular | 1.1.2.3 | SZO_09420 | -
(S)-Lactate:oxaloacetate oxidoreductase | pyruvate + (S)-malate ⇌ (S)-lactate + oxaloacetate | intracellular | 1.1.99.7 | SZO_09420 | -
ATP:oxaloacetate carboxy-lyase (transphosphorylating;phosphoenolpyruvate-forming) | CO(2) + ADP + phosphoenolpyruvate ⇌ ATP + oxaloacetate | intracellular | 4.1.1.49 | SZO_12420 | -
GTP:oxaloacetate carboxy-lyase (adding GTP;phosphoenolpyruvate-forming) | H(+) + oxaloacetate + GTP ⇌ CO(2) + GDP(2-) + phosphoenolpyruvate | intracellular | 4.1.1.32 | SZO_12420 | -
ITP:oxaloacetate carboxy-lyase (adding ITP; phosphoenolpyruvate-forming) | H(+) + CO(2) + phosphoenolpyruvate + IDP ⇌ ITP(3-) + oxaloacetate | intracellular | 4.1.1.32, 4.1.1.49 | SZO_12420 | -
Pyruvate:carbon-dioxide ligase (ADP-forming) | pyruvate + ATP + bicarbonate ⇌ H(+) + oxaloacetate + ADP + phosphate | intracellular | 6.4.1.1 | SZO_09720 or SZO_09780 | -
ATP:pyruvate 2-O-phosphotransferase | pyruvate + ATP ⇌ H(+) + ADP + phosphoenolpyruvate | intracellular | 2.7.1.40 | SZO_10820 or SZO_08960 | -
NTP:pyruvate O2-phosphotransferase | pyruvate + ribonucleoside triphosphate ⇌ ribonucleoside diphosphate + phosphoenolpyruvate | intracellular | 2.7.1.40 | SZO_10820 | -
ATP:pyruvate,water phosphotransferase | H2O + pyruvate + ATP ⇌ 2 H(+) + AMP + phosphoenolpyruvate + phosphate | intracellular | 2.7.9.2 | SZO_10820 | -
enzyme N6-(dihydrolipoyl)lysine:NAD+ oxidoreductase | H(+) + NADH(2-) + Enzyme N6-(lipoyl)lysine ⇌ dihydrolipoylprotein + NAD(+) | intracellular | 1.8.1.4 | SZO_07420 or SZO_07390 or SZO_07400 or SZO_07410 | -
acetaldehyde:NAD+ oxidoreductase (CoA-acetylating) | H(+) + NADH(2-) + acetyl-CoA(4-) ⇌ CoA + acetaldehyde + NAD(+) | intracellular | 1.2.1.10 | SZO_00440 | -
Acetyl-CoA:formate C-acetyltransferase | CoA + pyruvate ⇌ acetyl-CoA(4-) + formate | intracellular | 1.97.1.4, 2.3.1.54 | SZO_16510 or SZO_18170 or SZO_07390 or SZO_07400 or SZO_07410 or SZO_07420 | -
acetyl-CoA:phosphate acetyltransferase | CoA + acetyl phosphate(2-) ⇌ acetyl-CoA(4-) + phosphate | intracellular | 2.3.1.8 | SZO_09240 | -
Acetyl-CoA:carbon-dioxide ligase (ADP-forming) | H(+) + malonyl-CoA(5-) + ADP + phosphate ⇌ acetyl-CoA(4-) + ATP + bicarbonate | intracellular | 6.4.1.2 | SZO_15640 or SZO_15650 or SZO_15660 or SZO_15680 | -
ATP:acetate phosphotransferase | acetyl phosphate(2-) + ADP ⇌ acetate + ATP | intracellular | 2.7.2.1, 2.7.2.15 | SZO_01070 | -
Acetyl phosphate phosphohydrolase | H2O + acetyl phosphate(2-) ⇌ H(+) + acetate + phosphate | intracellular | 3.6.1.7 | SZO_03200 | -
diphosphate:acetate phosphotransferase | acetyl phosphate(2-) + phosphate ⇌ diphosphate(3-) + acetate | intracellular | 2.7.2.12 | SZO_01070 | -

Genes: SZO_07390, SZO_07400, SZO_07410, SZO_07420, SZO_09420, SZO_10820, SZO_08960, SZO_05190, SZO_05710, SZO_00440, SZO_09240, SZO_01070, SZO_12420, SZO_09720, SZO_09780, SZO_16510, SZO_18170, SZO_15640, SZO_15650, SZO_15660, SZO_15680, SZO_03200